filtered-Reactions.tbl (DriesClose/Validation-PaRMMoSaHN), a genome-scale metabolic model of an organism or community that the file does not name: subsystems with one or two reactions (part 1 of 4)

1. raffinose:raffinose 1F-alpha-D-galactosyltransferase, EC 2.4.1.166
   2 Melitose <=> Sucrose + 1F-alpha-D-Galactosylraffinose  (cytosol)
   Genes: KDHFCO_01140
2. raffinose:raffinose 3F-alpha-D-galactosyltransferase, EC 2.4.1.166
   2 Melitose <=> Sucrose + 3F-alpha-D-Galactosylraffinose  (cytosol)
   Genes: KDHFCO_01140
Subsystem: lychnose and isolychnose biosynthesis

1. raffinose:raffinose 1F-alpha-D-galactosyltransferase, EC 2.4.1.166
   2 Melitose <=> Sucrose + 1F-alpha-D-Galactosylraffinose  (cytosol)
   Genes: KDHFCO_01140
2. raffinose:raffinose 3F-alpha-D-galactosyltransferase, EC 2.4.1.166
   2 Melitose <=> Sucrose + 3F-alpha-D-Galactosylraffinose  (cytosol)
   Genes: KDHFCO_01140
Subsystem: stellariose and mediose biosynthesis

1. ATP phosphohydrolase (protein-secreting), EC 7.1.2.2, 3.6.3.14
   H2O + ATP => Phosphate + H+ + ADP  (cytosol)
   Genes: (KDHFCO_10065 and KDHFCO_10075) or KDHFCO_01420 or KDHFCO_01425 or KDHFCO_01725 or KDHFCO_01730 or KDHFCO_06260 or KDHFCO_06265 or KDHFCO_06510 or KDHFCO_08035 or KDHFCO_08250 or KDHFCO_08415 or KDHFCO_09605 or KDHFCO_09630 or KDHFCO_09810 or KDHFCO_09815 or KDHFCO_10050 or KDHFCO_10265
2. xenobiotic-transporting ATPase, EC 7.6.2.2, 3.6.3.44
   H2O [cytosol] + ATP [cytosol] + Puromycin [cytosol] => Phosphate [cytosol] + H+ [cytosol] + ADP [cytosol] + Puromycin [extracellular space]
   Genes: KDHFCO_01420 or KDHFCO_01425 or KDHFCO_01725 or KDHFCO_01730 or KDHFCO_06260 or KDHFCO_06265 or KDHFCO_09605
Subsystem: oleandomycin activation/inactivation

1. ATP phosphohydrolase (protein-secreting), EC 7.1.2.2, 3.6.3.14
   H2O + ATP => Phosphate + H+ + ADP  (cytosol)
   Genes: (KDHFCO_10065 and KDHFCO_10075) or KDHFCO_01420 or KDHFCO_01425 or KDHFCO_01725 or KDHFCO_01730 or KDHFCO_06260 or KDHFCO_06265 or KDHFCO_06510 or KDHFCO_08035 or KDHFCO_08250 or KDHFCO_08415 or KDHFCO_09605 or KDHFCO_09630 or KDHFCO_09810 or KDHFCO_09815 or KDHFCO_10050 or KDHFCO_10265
2. ATP phosphohydrolase (lipopolysaccharide-exporting), EC 7.5.2.5, 3.6.3.39
   H2O [cytosol] + ATP [cytosol] + kdo2-lipid a [cytosol] => Phosphate [cytosol] + H+ [cytosol] + ADP [cytosol] + kdo2-lipid a [extracellular space]
   Genes: KDHFCO_01425 or KDHFCO_06265 or KDHFCO_09605 or KDHFCO_09630
Subsystem: PWY2B4Q-9

1. ATP phosphohydrolase (protein-secreting), EC 7.1.2.2, 3.6.3.14
   H2O + ATP => Phosphate + H+ + ADP  (cytosol)
   Genes: (KDHFCO_10065 and KDHFCO_10075) or KDHFCO_01420 or KDHFCO_01425 or KDHFCO_01725 or KDHFCO_01730 or KDHFCO_06260 or KDHFCO_06265 or KDHFCO_06510 or KDHFCO_08035 or KDHFCO_08250 or KDHFCO_08415 or KDHFCO_09605 or KDHFCO_09630 or KDHFCO_09810 or KDHFCO_09815 or KDHFCO_10050 or KDHFCO_10265
2. ATP phosphohydrolase (lipopolysaccharide-exporting), EC 7.5.2.5, 3.6.3.39
   H2O [cytosol] + ATP [cytosol] + kdo2-lipid a [cytosol] => Phosphate [cytosol] + H+ [cytosol] + ADP [cytosol] + kdo2-lipid a [extracellular space]
   Genes: KDHFCO_01425 or KDHFCO_06265 or KDHFCO_09605 or KDHFCO_09630
Subsystem: PWY-8421

1. ATP phosphohydrolase (protein-secreting), EC 7.1.2.2, 3.6.3.14
   H2O + ATP => Phosphate + H+ + ADP  (cytosol)
   Genes: (KDHFCO_10065 and KDHFCO_10075) or KDHFCO_01420 or KDHFCO_01425 or KDHFCO_01725 or KDHFCO_01730 or KDHFCO_06260 or KDHFCO_06265 or KDHFCO_06510 or KDHFCO_08035 or KDHFCO_08250 or KDHFCO_08415 or KDHFCO_09605 or KDHFCO_09630 or KDHFCO_09810 or KDHFCO_09815 or KDHFCO_10050 or KDHFCO_10265
2. ATP phosphohydrolase (lipopolysaccharide-exporting), EC 7.5.2.5, 3.6.3.39
   H2O [cytosol] + ATP [cytosol] + kdo2-lipid a [cytosol] => Phosphate [cytosol] + H+ [cytosol] + ADP [cytosol] + kdo2-lipid a [extracellular space]
   Genes: KDHFCO_01425 or KDHFCO_06265 or KDHFCO_09605 or KDHFCO_09630
Subsystem: PWY-8422

1. ATP phosphohydrolase (protein-secreting), EC 7.1.2.2, 3.6.3.14
   H2O + ATP => Phosphate + H+ + ADP  (cytosol)
   Genes: (KDHFCO_10065 and KDHFCO_10075) or KDHFCO_01420 or KDHFCO_01425 or KDHFCO_01725 or KDHFCO_01730 or KDHFCO_06260 or KDHFCO_06265 or KDHFCO_06510 or KDHFCO_08035 or KDHFCO_08250 or KDHFCO_08415 or KDHFCO_09605 or KDHFCO_09630 or KDHFCO_09810 or KDHFCO_09815 or KDHFCO_10050 or KDHFCO_10265
2. ATP phosphohydrolase (lipopolysaccharide-exporting), EC 7.5.2.5, 3.6.3.39
   H2O [cytosol] + ATP [cytosol] + kdo2-lipid a [cytosol] => Phosphate [cytosol] + H+ [cytosol] + ADP [cytosol] + kdo2-lipid a [extracellular space]
   Genes: KDHFCO_01425 or KDHFCO_06265 or KDHFCO_09605 or KDHFCO_09630
Subsystem: PWY-8423

1. ATP phosphohydrolase (protein-secreting), EC 7.1.2.2, 3.6.3.14
   H2O + ATP => Phosphate + H+ + ADP  (cytosol)
   Genes: (KDHFCO_10065 and KDHFCO_10075) or KDHFCO_01420 or KDHFCO_01425 or KDHFCO_01725 or KDHFCO_01730 or KDHFCO_06260 or KDHFCO_06265 or KDHFCO_06510 or KDHFCO_08035 or KDHFCO_08250 or KDHFCO_08415 or KDHFCO_09605 or KDHFCO_09630 or KDHFCO_09810 or KDHFCO_09815 or KDHFCO_10050 or KDHFCO_10265
2. ATP phosphohydrolase (ferric-ion-transporting), EC 3.6.3.30, 7.2.2.e
   H2O [cytosol] + ATP [cytosol] + fe3 [extracellular space] => Phosphate [cytosol] + H+ [cytosol] + ADP [cytosol] + fe3 [cytosol]
   Genes: KDHFCO_01425 or KDHFCO_01655 or KDHFCO_01835 or KDHFCO_01845 or KDHFCO_02320 or KDHFCO_05940 or KDHFCO_05945 or KDHFCO_05950 or KDHFCO_06510 or KDHFCO_06960 or KDHFCO_08090 or KDHFCO_08985
Subsystem: arsenate detoxification III (mycothiol)

1. ATP phosphohydrolase (protein-secreting), EC 7.1.2.2, 3.6.3.14
   H2O + ATP => Phosphate + H+ + ADP  (cytosol)
   Genes: (KDHFCO_10065 and KDHFCO_10075) or KDHFCO_01420 or KDHFCO_01425 or KDHFCO_01725 or KDHFCO_01730 or KDHFCO_06260 or KDHFCO_06265 or KDHFCO_06510 or KDHFCO_08035 or KDHFCO_08250 or KDHFCO_08415 or KDHFCO_09605 or KDHFCO_09630 or KDHFCO_09810 or KDHFCO_09815 or KDHFCO_10050 or KDHFCO_10265
2. ATP phosphohydrolase (ferric-ion-transporting), EC 3.6.3.30, 7.2.2.e
   H2O [cytosol] + ATP [cytosol] + fe3 [extracellular space] => Phosphate [cytosol] + H+ [cytosol] + ADP [cytosol] + fe3 [cytosol]
   Genes: KDHFCO_01425 or KDHFCO_01655 or KDHFCO_01835 or KDHFCO_01845 or KDHFCO_02320 or KDHFCO_05940 or KDHFCO_05945 or KDHFCO_05950 or KDHFCO_06510 or KDHFCO_06960 or KDHFCO_08090 or KDHFCO_08985
Subsystem: arsenate detoxification II

1. ATP phosphohydrolase (protein-secreting), EC 7.1.2.2, 3.6.3.14
   H2O + ATP => Phosphate + H+ + ADP  (cytosol)
   Genes: (KDHFCO_10065 and KDHFCO_10075) or KDHFCO_01420 or KDHFCO_01425 or KDHFCO_01725 or KDHFCO_01730 or KDHFCO_06260 or KDHFCO_06265 or KDHFCO_06510 or KDHFCO_08035 or KDHFCO_08250 or KDHFCO_08415 or KDHFCO_09605 or KDHFCO_09630 or KDHFCO_09810 or KDHFCO_09815 or KDHFCO_10050 or KDHFCO_10265
2. ATP phosphohydrolase (ferric-ion-transporting), EC 3.6.3.30, 7.2.2.e
   H2O [cytosol] + ATP [cytosol] + fe3 [extracellular space] => Phosphate [cytosol] + H+ [cytosol] + ADP [cytosol] + fe3 [cytosol]
   Genes: KDHFCO_01425 or KDHFCO_01655 or KDHFCO_01835 or KDHFCO_01845 or KDHFCO_02320 or KDHFCO_05940 or KDHFCO_05945 or KDHFCO_05950 or KDHFCO_06510 or KDHFCO_06960 or KDHFCO_08090 or KDHFCO_08985
Subsystem: roxarsone degradation I

1. ATP phosphohydrolase (protein-secreting), EC 7.1.2.2, 3.6.3.14
   H2O + ATP => Phosphate + H+ + ADP  (cytosol)
   Genes: (KDHFCO_10065 and KDHFCO_10075) or KDHFCO_01420 or KDHFCO_01425 or KDHFCO_01725 or KDHFCO_01730 or KDHFCO_06260 or KDHFCO_06265 or KDHFCO_06510 or KDHFCO_08035 or KDHFCO_08250 or KDHFCO_08415 or KDHFCO_09605 or KDHFCO_09630 or KDHFCO_09810 or KDHFCO_09815 or KDHFCO_10050 or KDHFCO_10265
2. phosphate-transporting ATPase, EC 3.6.3.27, 3.A.1.7.-, 7.3.2.1
   H2O [cytosol] + ATP [cytosol] + Phosphate [extracellular space] => 2 Phosphate [cytosol] + H+ [cytosol] + ADP [cytosol]
   Genes: KDHFCO_01655 or KDHFCO_02320 or KDHFCO_06960 or KDHFCO_08250 or KDHFCO_09810 or KDHFCO_09815 or KDHFCO_10050 or KDHFCO_10265 or KDHFCO_13210
Subsystem: PI-ABC-TRANS

1. ATP phosphohydrolase (protein-secreting), EC 7.1.2.2, 3.6.3.14
   H2O + ATP => Phosphate + H+ + ADP  (cytosol)
   Genes: (KDHFCO_10065 and KDHFCO_10075) or KDHFCO_01420 or KDHFCO_01425 or KDHFCO_01725 or KDHFCO_01730 or KDHFCO_06260 or KDHFCO_06265 or KDHFCO_06510 or KDHFCO_08035 or KDHFCO_08250 or KDHFCO_08415 or KDHFCO_09605 or KDHFCO_09630 or KDHFCO_09810 or KDHFCO_09815 or KDHFCO_10050 or KDHFCO_10265
2. Na+ F1FO ATP synthase, EC 7.2.2.1, 3.6.3.15
   Phosphate [cytosol] + H+ [cytosol] + ADP [cytosol] + 4 Na+ [extracellular space] => H2O [cytosol] + ATP [cytosol] + 4 Na+ [cytosol]
   Genes: KDHFCO_10065 and KDHFCO_10075
Subsystem: NA-F0F1ATPSYN

1. L-glutamate:NAD+ oxidoreductase (transaminating), EC 1.4.1.14
   NAD + 2 L-Glutamate <=> H+ + NADH + 2-Oxoglutarate + L-Glutamine  (cytosol)
   Genes: KDHFCO_06165 and KDHFCO_06170
Subsystem: L-glutamate biosynthesis IV

1. L-Glutamate:NADP+ oxidoreductase (transaminating), EC 1.4.1.13, 2.6.1.53
   H+ + 2-Oxoglutarate + L-Glutamine + NADPH => 2 L-Glutamate + NADP  (cytosol)
   Genes: KDHFCO_06165 and KDHFCO_06170
Subsystem: L-glutamine degradation II

1. carbonate hydro-lyase (carbon-dioxide-forming), EC 4.2.1.1
   H+ + H2CO3 <=> H2O + CO2  (cytosol)
Subsystem: cyanate degradation

1. carbonate hydro-lyase (carbon-dioxide-forming), EC 4.2.1.1
   H+ + H2CO3 <=> H2O + CO2  (cytosol)
2. oxaloacetate carboxy-lyase (pyruvate-forming), EC 1.1.1.38
   H+ + Oxaloacetate => CO2 + Pyruvate  (cytosol)
   Genes: KDHFCO_03370
Subsystem: C4 photosynthetic carbon assimilation cycle, NADP-ME type

1. carbonate hydro-lyase (carbon-dioxide-forming), EC 4.2.1.1
   H+ + H2CO3 <=> H2O + CO2  (cytosol)
Subsystem: CO2 fixation into oxaloacetate (anaplerotic)

1. ATP:nicotinamide-nucleotide adenylyltransferase, EC 2.7.7.18
   ATP + Nicotinamide ribonucleotide <=> PPi + NAD  (cytosol)
   Genes: KDHFCO_07675
2. ATP:nicotinamide-nucleotide adenylyltransferase, EC 2.7.7.18
   ATP + Nicotinate ribonucleotide <=> PPi + Deamido-NAD  (cytosol)
   Genes: KDHFCO_07675
Subsystem: NAD biosynthesis from 2-amino-3-carboxymuconate semialdehyde

1. ATP:nicotinamide-nucleotide adenylyltransferase, EC 2.7.7.18
   ATP + Nicotinamide ribonucleotide <=> PPi + NAD  (cytosol)
   Genes: KDHFCO_07675
2. ATP:nicotinamide-nucleotide adenylyltransferase, EC 2.7.7.18
   ATP + Nicotinate ribonucleotide <=> PPi + Deamido-NAD  (cytosol)
   Genes: KDHFCO_07675
Subsystem: NAD biosynthesis III (from nicotinamide)

1. ATP:nicotinamide-nucleotide adenylyltransferase, EC 2.7.7.18
   ATP + Nicotinamide ribonucleotide <=> PPi + NAD  (cytosol)
   Genes: KDHFCO_07675
2. ATP:nicotinamide-nucleotide adenylyltransferase, EC 2.7.7.18
   ATP + Nicotinate ribonucleotide <=> PPi + Deamido-NAD  (cytosol)
   Genes: KDHFCO_07675
Subsystem: NAD salvage pathway IV (from nicotinamide riboside)

1. Carbon-dioxide:ammonia ligase (ADP-forming,carbamate-phosphorylating), EC 6.3.4.16, 2.7.2.5
   H2O + CO2 + 2 ATP + NH3 => Phosphate + 3 H+ + 2 ADP + Carbamoylphosphate  (cytosol)
   Genes: KDHFCO_05715
Subsystem: guadinomine B biosynthesis

1. ATP:riboflavin 5'-phosphotransferase, EC 2.7.1.26
   Riboflavin + ATP => H+ + ADP + FMN  (cytosol)
   Genes: KDHFCO_07465
2. ATP:FMN adenylyltransferase, EC 2.7.7.2
   ATP + FMN <=> PPi + FAD  (cytosol)
   Genes: KDHFCO_07465
Subsystem: flavin biosynthesis IV (mammalian)

1. ATP:L-methionine S-adenosyltransferase, EC 2.5.1.6, 2.4.2.13
   H2O + ATP + L-Methionine => PPi + Phosphate + H+ + S-Adenosyl-L-methionine  (cytosol)
   Genes: KDHFCO_11180
2. ATP:L-selenomethione S-adenosyltransferase, EC 2.5.1.6, 2.4.2.13
   H2O + ATP + Selenomethionine => PPi + Phosphate + H+ + Se-Adenosylselenomethionine  (cytosol)
   Genes: KDHFCO_11180
Subsystem: L-methionine degradation I (to L-homocysteine)

1. ATP:L-methionine S-adenosyltransferase, EC 2.5.1.6, 2.4.2.13
   H2O + ATP + L-Methionine => PPi + Phosphate + H+ + S-Adenosyl-L-methionine  (cytosol)
   Genes: KDHFCO_11180
2. ATP:L-selenomethione S-adenosyltransferase, EC 2.5.1.6, 2.4.2.13
   H2O + ATP + Selenomethionine => PPi + Phosphate + H+ + Se-Adenosylselenomethionine  (cytosol)
   Genes: KDHFCO_11180
Subsystem: 2'-deoxymugineic acid phytosiderophore biosynthesis

1. ATP:L-methionine S-adenosyltransferase, EC 2.5.1.6, 2.4.2.13
   H2O + ATP + L-Methionine => PPi + Phosphate + H+ + S-Adenosyl-L-methionine  (cytosol)
   Genes: KDHFCO_11180
2. ATP:L-selenomethione S-adenosyltransferase, EC 2.5.1.6, 2.4.2.13
   H2O + ATP + Selenomethionine => PPi + Phosphate + H+ + Se-Adenosylselenomethionine  (cytosol)
   Genes: KDHFCO_11180
Subsystem: S-adenosyl-L-methionine biosynthesis

1. ATP:adenosine 5'-phosphotransferase, EC 2.7.1.74
   ATP + Adenosine => H+ + ADP + AMP  (cytosol)
Subsystem: adenine and adenosine salvage VI

1. Adenosine 3',5'-bisphosphate 3'-phosphohydrolase, EC 3.1.3.7
   H2O + Adenosine 3-5-bisphosphate => Phosphate + AMP  (cytosol)
   Genes: KDHFCO_09440
2. 3'-Phospho-5'-adenylyl sulfate 3'-phosphohydrolase, EC 3.1.3.7
   H2O + 3-phosphoadenylylsulfate => Phosphate + APS  (cytosol)
   Genes: KDHFCO_09440
Subsystem: SO4ASSIM-PWY2

1. pyruvate:NADP+ 2-oxidoreductase (CoA-acetylating), EC 1.2.1.51
   Pyruvate + NADP + CoA => CO2 + NADPH + Acetyl-CoA  (cytosol)
   Genes: KDHFCO_02325
Subsystem: acetyl-CoA biosynthesis II (NADP-dependent pyruvate dehydrogenase)

1. Acetyl-CoA:formate C-acetyltransferase, EC 2.3.1.54
   Pyruvate + CoA => Acetyl-CoA + Formate  (cytosol)
   Genes: KDHFCO_03345
2. propanoyl-CoA:formate C-propanoyltransferase, EC 2.3.1.54
   CoA + 2-Oxobutyrate => Formate + Propionyl-CoA  (cytosol)
   Genes: KDHFCO_03345
Subsystem: reductive monocarboxylic acid cycle

1. (S)-malate:NAD+ oxidoreductase (decarboxylating), EC 1.1.1.38
   NAD + L-Malate => CO2 + Pyruvate + NADH  (cytosol)
   Genes: KDHFCO_08495
2. oxaloacetate carboxy-lyase (pyruvate-forming), EC 1.1.1.38
   H+ + Oxaloacetate => CO2 + Pyruvate  (cytosol)
   Genes: KDHFCO_03370
Subsystem: L-carnitine degradation III

1. (S)-malate:NAD+ oxidoreductase (decarboxylating), EC 1.1.1.38
   NAD + L-Malate => CO2 + Pyruvate + NADH  (cytosol)
   Genes: KDHFCO_08495
2. oxaloacetate carboxy-lyase (pyruvate-forming), EC 1.1.1.38
   H+ + Oxaloacetate => CO2 + Pyruvate  (cytosol)
   Genes: KDHFCO_03370
Subsystem: L-malate degradation II

1. (R)-Malate:NAD+ oxidoreductase (decarboxylating), EC 1.1.1.83
   NAD + D-Malate => CO2 + Pyruvate + NADH  (cytosol)
   Genes: KDHFCO_06725
2. (R)-Malate hydro-lyase, EC 4.2.1.31
   D-Malate <=> H2O + Maleate  (cytosol)
   Genes: KDHFCO_06705 and KDHFCO_06715
Subsystem: gentisate degradation II

1. (R)-Malate:NAD+ oxidoreductase (decarboxylating), EC 1.1.1.83
   NAD + D-Malate => CO2 + Pyruvate + NADH  (cytosol)
   Genes: KDHFCO_06725
Subsystem: D-malate degradation

1. oxaloacetate carboxy-lyase (pyruvate-forming), EC 1.1.1.38
   H+ + Oxaloacetate => CO2 + Pyruvate  (cytosol)
   Genes: KDHFCO_03370
2. D-4-Hydroxy-2-oxoglutarate glyoxylate-lyase, EC 4.1.2.55, 4.1.2.14
   (2R)-2-hydroxy-4-oxopentanedioate <=> Pyruvate + Glyoxalate  (cytosol)
   Genes: KDHFCO_03370
Subsystem: methylgallate degradation

1. oxaloacetate carboxy-lyase (pyruvate-forming), EC 1.1.1.38
   H+ + Oxaloacetate => CO2 + Pyruvate  (cytosol)
   Genes: KDHFCO_03370
2. D-4-Hydroxy-2-oxoglutarate glyoxylate-lyase, EC 4.1.2.55, 4.1.2.14
   (2R)-2-hydroxy-4-oxopentanedioate <=> Pyruvate + Glyoxalate  (cytosol)
   Genes: KDHFCO_03370
Subsystem: protocatechuate degradation I (meta-cleavage pathway)

1. L-serine ammonia-lyase, EC 4.3.1.19, 4.2.1.16
   L-Serine => Pyruvate + NH3  (cytosol)
   Genes: KDHFCO_09000 and KDHFCO_09005
2. L-threonine ammonia-lyase (2-oxobutanoate-forming), EC 4.3.1.19, 4.2.1.16
   L-Threonine => NH3 + 2-Oxobutyrate  (cytosol)
   Genes: KDHFCO_06675
Subsystem: hypoglycin biosynthesis

1. acetyl-CoA:phosphate acetyltransferase, EC 2.3.1.8
   Phosphate + Acetyl-CoA <=> CoA + Acetylphosphate  (cytosol)
   Genes: KDHFCO_04030
2. ATP:acetate phosphotransferase, EC 2.7.2.1
   ATP + Acetate <=> ADP + Acetylphosphate  (cytosol)
   Genes: KDHFCO_11885 or KDHFCO_11890
Subsystem: lactate fermentation to acetate, CO2 and hydrogen (Desulfovibrionales)

1. acetyl-CoA:phosphate acetyltransferase, EC 2.3.1.8
   Phosphate + Acetyl-CoA <=> CoA + Acetylphosphate  (cytosol)
   Genes: KDHFCO_04030
2. ATP:acetate phosphotransferase, EC 2.7.2.1
   ATP + Acetate <=> ADP + Acetylphosphate  (cytosol)
   Genes: KDHFCO_11885 or KDHFCO_11890
Subsystem: methanogenesis from acetate

1. acetyl-CoA:phosphate acetyltransferase, EC 2.3.1.8
   Phosphate + Acetyl-CoA <=> CoA + Acetylphosphate  (cytosol)
   Genes: KDHFCO_04030
2. ATP:acetate phosphotransferase, EC 2.7.2.1
   ATP + Acetate <=> ADP + Acetylphosphate  (cytosol)
   Genes: KDHFCO_11885 or KDHFCO_11890
Subsystem: gallate degradation III (anaerobic)

1. acetyl-CoA:phosphate acetyltransferase, EC 2.3.1.8
   Phosphate + Acetyl-CoA <=> CoA + Acetylphosphate  (cytosol)
   Genes: KDHFCO_04030
2. ATP:acetate phosphotransferase, EC 2.7.2.1
   ATP + Acetate <=> ADP + Acetylphosphate  (cytosol)
   Genes: KDHFCO_11885 or KDHFCO_11890
Subsystem: acetate and ATP formation from acetyl-CoA I

1. acetyl-CoA:phosphate acetyltransferase, EC 2.3.1.8
   Phosphate + Acetyl-CoA <=> CoA + Acetylphosphate  (cytosol)
   Genes: KDHFCO_04030
2. acetyl-phosphate:sulfite S-acetyltransferase (acyl-phosphate hydrolysing, 2-oxoethyl-forming), EC 2.3.3.15, 4.4.1.12
   Phosphate + Sulfoacetaldehyde => Acetylphosphate + Sulfite  (cytosol)
   Genes: KDHFCO_06690 or KDHFCO_12040
Subsystem: sulfoacetaldehyde degradation I

1. acetyl-CoA:phosphate acetyltransferase, EC 2.3.1.8
   Phosphate + Acetyl-CoA <=> CoA + Acetylphosphate  (cytosol)
   Genes: KDHFCO_04030
2. ATP:acetate phosphotransferase, EC 2.7.2.1
   ATP + Acetate <=> ADP + Acetylphosphate  (cytosol)
   Genes: KDHFCO_11885 or KDHFCO_11890
Subsystem: pyruvate fermentation to acetate II

1. acetyl-CoA:phosphate acetyltransferase, EC 2.3.1.8
   Phosphate + Acetyl-CoA <=> CoA + Acetylphosphate  (cytosol)
   Genes: KDHFCO_04030
2. acetyl-phosphate:sulfite S-acetyltransferase (acyl-phosphate hydrolysing, 2-oxoethyl-forming), EC 2.3.3.15, 4.4.1.12
   Phosphate + Sulfoacetaldehyde => Acetylphosphate + Sulfite  (cytosol)
   Genes: KDHFCO_06690 or KDHFCO_12040
Subsystem: sulfolactate degradation II

1. Acetyl-CoA:acetyl-CoA C-acetyltransferase, EC 2.3.1.16, 2.3.1.9
   2 Acetyl-CoA <=> CoA + Acetoacetyl-CoA  (cytosol)
   Genes: KDHFCO_04870 or KDHFCO_10185
2. butanoyl-CoA:acetyl-CoA C-butanoyltransferase, EC 2.3.1.9, 2.3.1.16
   Acetyl-CoA + Butyryl-CoA <=> CoA + 3-Oxohexanoyl-CoA  (cytosol)
   Genes: KDHFCO_04870 or KDHFCO_10185
Subsystem: L-glutamate degradation V (via hydroxyglutarate)

1. Acetyl-CoA:acetyl-CoA C-acetyltransferase, EC 2.3.1.16, 2.3.1.9
   2 Acetyl-CoA <=> CoA + Acetoacetyl-CoA  (cytosol)
   Genes: KDHFCO_04870 or KDHFCO_10185
2. butanoyl-CoA:acetyl-CoA C-butanoyltransferase, EC 2.3.1.9, 2.3.1.16
   Acetyl-CoA + Butyryl-CoA <=> CoA + 3-Oxohexanoyl-CoA  (cytosol)
   Genes: KDHFCO_04870 or KDHFCO_10185
Subsystem: pyruvate fermentation to butanoate

1. Acetyl-CoA:acetyl-CoA C-acetyltransferase, EC 2.3.1.16, 2.3.1.9
   2 Acetyl-CoA <=> CoA + Acetoacetyl-CoA  (cytosol)
   Genes: KDHFCO_04870 or KDHFCO_10185
2. butanoyl-CoA:acetyl-CoA C-butanoyltransferase, EC 2.3.1.9, 2.3.1.16
   Acetyl-CoA + Butyryl-CoA <=> CoA + 3-Oxohexanoyl-CoA  (cytosol)
   Genes: KDHFCO_04870 or KDHFCO_10185
Subsystem: acetoacetate degradation (to acetyl CoA)

1. Acetyl-CoA:acetyl-CoA C-acetyltransferase, EC 2.3.1.16, 2.3.1.9
   2 Acetyl-CoA <=> CoA + Acetoacetyl-CoA  (cytosol)
   Genes: KDHFCO_04870 or KDHFCO_10185
2. butanoyl-CoA:acetyl-CoA C-butanoyltransferase, EC 2.3.1.9, 2.3.1.16
   Acetyl-CoA + Butyryl-CoA <=> CoA + 3-Oxohexanoyl-CoA  (cytosol)
   Genes: KDHFCO_04870 or KDHFCO_10185
Subsystem: glutaryl-CoA degradation

1. Acetyl-CoA:acetyl-CoA C-acetyltransferase, EC 2.3.1.16, 2.3.1.9
   2 Acetyl-CoA <=> CoA + Acetoacetyl-CoA  (cytosol)
   Genes: KDHFCO_04870 or KDHFCO_10185
2. butanoyl-CoA:acetyl-CoA C-butanoyltransferase, EC 2.3.1.9, 2.3.1.16
   Acetyl-CoA + Butyryl-CoA <=> CoA + 3-Oxohexanoyl-CoA  (cytosol)
   Genes: KDHFCO_04870 or KDHFCO_10185
Subsystem: pyruvate fermentation to acetone

1. Acetyl-CoA:acetyl-CoA C-acetyltransferase, EC 2.3.1.16, 2.3.1.9
   2 Acetyl-CoA <=> CoA + Acetoacetyl-CoA  (cytosol)
   Genes: KDHFCO_04870 or KDHFCO_10185
2. butanoyl-CoA:acetyl-CoA C-butanoyltransferase, EC 2.3.1.9, 2.3.1.16
   Acetyl-CoA + Butyryl-CoA <=> CoA + 3-Oxohexanoyl-CoA  (cytosol)
   Genes: KDHFCO_04870 or KDHFCO_10185
Subsystem: ketolysis

1. Acetyl-CoA:acetyl-CoA C-acetyltransferase, EC 2.3.1.16, 2.3.1.9
   2 Acetyl-CoA <=> CoA + Acetoacetyl-CoA  (cytosol)
   Genes: KDHFCO_04870 or KDHFCO_10185
2. butanoyl-CoA:acetyl-CoA C-butanoyltransferase, EC 2.3.1.9, 2.3.1.16
   Acetyl-CoA + Butyryl-CoA <=> CoA + 3-Oxohexanoyl-CoA  (cytosol)
   Genes: KDHFCO_04870 or KDHFCO_10185
Subsystem: pyruvate fermentation to hexanol (engineered)

1. Acetyl-CoA:acetyl-CoA C-acetyltransferase, EC 2.3.1.16, 2.3.1.9
   2 Acetyl-CoA <=> CoA + Acetoacetyl-CoA  (cytosol)
   Genes: KDHFCO_04870 or KDHFCO_10185
2. butanoyl-CoA:acetyl-CoA C-butanoyltransferase, EC 2.3.1.9, 2.3.1.16
   Acetyl-CoA + Butyryl-CoA <=> CoA + 3-Oxohexanoyl-CoA  (cytosol)
   Genes: KDHFCO_04870 or KDHFCO_10185
Subsystem: isopropanol biosynthesis (engineered)

1. Acetyl-CoA:acetyl-CoA C-acetyltransferase, EC 2.3.1.16, 2.3.1.9
   2 Acetyl-CoA <=> CoA + Acetoacetyl-CoA  (cytosol)
   Genes: KDHFCO_04870 or KDHFCO_10185
2. butanoyl-CoA:acetyl-CoA C-butanoyltransferase, EC 2.3.1.9, 2.3.1.16
   Acetyl-CoA + Butyryl-CoA <=> CoA + 3-Oxohexanoyl-CoA  (cytosol)
   Genes: KDHFCO_04870 or KDHFCO_10185
Subsystem: 2-methylpropene degradation

1. Acetyl-CoA:acetyl-CoA C-acetyltransferase, EC 2.3.1.16, 2.3.1.9
   2 Acetyl-CoA <=> CoA + Acetoacetyl-CoA  (cytosol)
   Genes: KDHFCO_04870 or KDHFCO_10185
2. butanoyl-CoA:acetyl-CoA C-butanoyltransferase, EC 2.3.1.9, 2.3.1.16
   Acetyl-CoA + Butyryl-CoA <=> CoA + 3-Oxohexanoyl-CoA  (cytosol)
   Genes: KDHFCO_04870 or KDHFCO_10185
Subsystem: methyl tert-butyl ether degradation

1. L-Glutamate:NADP+ oxidoreductase (deaminating), EC 1.4.1.4
   H2O + L-Glutamate + NADP <=> H+ + 2-Oxoglutarate + NADPH + NH3  (cytosol)
   Genes: KDHFCO_06165 and KDHFCO_06170
Subsystem: L-glutamate biosynthesis III

1. L-Glutamine amidohydrolase, EC 3.5.1.38, 3.5.1.2
   H2O + L-Glutamine => L-Glutamate + NH3  (cytosol)
   Genes: KDHFCO_05095 and KDHFCO_06765
2. D-Glutamine amidohydrolase, EC 3.5.1.38, 3.5.1.2
   H2O + D-Glutamine => NH3 + D-Glutamate  (cytosol)
   Genes: KDHFCO_05095 and KDHFCO_06765
Subsystem: L-glutamine degradation I

1. L-Glutamine amidohydrolase, EC 3.5.1.38, 3.5.1.2
   H2O + L-Glutamine => L-Glutamate + NH3  (cytosol)
   Genes: KDHFCO_05095 and KDHFCO_06765
2. D-Glutamine amidohydrolase, EC 3.5.1.38, 3.5.1.2
   H2O + D-Glutamine => NH3 + D-Glutamate  (cytosol)
   Genes: KDHFCO_05095 and KDHFCO_06765
Subsystem: L-glutamate biosynthesis I

1. L-Alanine:2-oxoglutarate aminotransferase, EC 2.6.1.2
   2-Oxoglutarate + L-Alanine <=> Pyruvate + L-Glutamate  (cytosol)
   Genes: KDHFCO_00920
2. (R)-Lactate:NAD+ oxidoreductase, EC 1.1.1.28
   NAD + D-Lactate <=> H+ + Pyruvate + NADH  (cytosol)
Subsystem: L-alanine degradation II (to D-lactate)

1. L-Alanine:2-oxoglutarate aminotransferase, EC 2.6.1.2
   2-Oxoglutarate + L-Alanine <=> Pyruvate + L-Glutamate  (cytosol)
   Genes: KDHFCO_00920
Subsystem: L-alanine degradation III

1. L-Alanine:2-oxoglutarate aminotransferase, EC 2.6.1.2
   2-Oxoglutarate + L-Alanine <=> Pyruvate + L-Glutamate  (cytosol)
   Genes: KDHFCO_00920
Subsystem: L-alanine biosynthesis II

1. L-Alanine:2-oxoglutarate aminotransferase, EC 2.6.1.2
   2-Oxoglutarate + L-Alanine <=> Pyruvate + L-Glutamate  (cytosol)
   Genes: KDHFCO_00920
Subsystem: PWY-8189

1. 2,5-dioxopentanoate:NADP+ 5-oxidoreductase, EC 1.2.1.3, 1.1.1.70
   H2O + NADP + 2,5-Dioxopentanoate <=> 2 H+ + 2-Oxoglutarate + NADPH  (cytosol)
   Genes: KDHFCO_12640
Subsystem: trans-4-hydroxy-L-proline degradation II

1. 2,5-dioxopentanoate:NADP+ 5-oxidoreductase, EC 1.2.1.3, 1.1.1.70
   H2O + NADP + 2,5-Dioxopentanoate <=> 2 H+ + 2-Oxoglutarate + NADPH  (cytosol)
   Genes: KDHFCO_12640
2. L-Arabinonate hydro-lyase, EC 4.2.1.25
   L-Arabinonate => H2O + 2-Dehydro-3-deoxy-L-pentonate  (cytosol)
   Genes: KDHFCO_06695
Subsystem: L-arabinose degradation III

1. 2,5-dioxopentanoate:NADP+ 5-oxidoreductase, EC 1.2.1.3, 1.1.1.70
   H2O + NADP + 2,5-Dioxopentanoate <=> 2 H+ + 2-Oxoglutarate + NADPH  (cytosol)
   Genes: KDHFCO_12640
2. D-Xylonate hydro-lyase, EC 4.2.1.82
   D-Xylonate => H2O + 2-Dehydro-3-deoxy-D-xylonate  (cytosol)
   Genes: KDHFCO_06695
Subsystem: D-xylose degradation III

1. 2,5-dioxopentanoate:NADP+ 5-oxidoreductase, EC 1.2.1.3, 1.1.1.70
   H2O + NADP + 2,5-Dioxopentanoate <=> 2 H+ + 2-Oxoglutarate + NADPH  (cytosol)
   Genes: KDHFCO_12640
2. D-Xylonate hydro-lyase, EC 4.2.1.82
   D-Xylonate => H2O + 2-Dehydro-3-deoxy-D-xylonate  (cytosol)
   Genes: KDHFCO_06695
Subsystem: D-xylose degradation V

1. 2,5-dioxopentanoate:NADP+ 5-oxidoreductase, EC 1.2.1.3, 1.1.1.70
   H2O + NADP + 2,5-Dioxopentanoate <=> 2 H+ + 2-Oxoglutarate + NADPH  (cytosol)
   Genes: KDHFCO_12640
Subsystem: D-arabinose degradation III

1. 2,5-dioxopentanoate:NADP+ 5-oxidoreductase, EC 1.2.1.3, 1.1.1.70
   H2O + NADP + 2,5-Dioxopentanoate <=> 2 H+ + 2-Oxoglutarate + NADPH  (cytosol)
   Genes: KDHFCO_12640
Subsystem: D-galacturonate degradation II

1. 2,5-dioxopentanoate:NADP+ 5-oxidoreductase, EC 1.2.1.3, 1.1.1.70
   H2O + NADP + 2,5-Dioxopentanoate <=> 2 H+ + 2-Oxoglutarate + NADPH  (cytosol)
   Genes: KDHFCO_12640
Subsystem: D-galactarate degradation II

1. 2,5-dioxopentanoate:NADP+ 5-oxidoreductase, EC 1.2.1.3, 1.1.1.70
   H2O + NADP + 2,5-Dioxopentanoate <=> 2 H+ + 2-Oxoglutarate + NADPH  (cytosol)
   Genes: KDHFCO_12640
Subsystem: D-glucarate degradation II

1. 2,5-dioxopentanoate:NADP+ 5-oxidoreductase, EC 1.2.1.3, 1.1.1.70
   H2O + NADP + 2,5-Dioxopentanoate <=> 2 H+ + 2-Oxoglutarate + NADPH  (cytosol)
   Genes: KDHFCO_12640
Subsystem: D-glucuronate degradation II

1. 2,5-dioxopentanoate:NADP+ 5-oxidoreductase, EC 1.2.1.3, 1.1.1.70
   H2O + NADP + 2,5-Dioxopentanoate <=> 2 H+ + 2-Oxoglutarate + NADPH  (cytosol)
   Genes: KDHFCO_12640
Subsystem: L-lyxonate degradation

1. oxalate:oxygen oxidoreductase, EC 1.2.3.4
   2 H+ + O2 + Oxalate => 2 CO2 + H2O2  (cytosol)
   Genes: KDHFCO_10065
Subsystem: oxalate degradation IV

1. Superoxide:superoxide oxidoreductase, EC 1.15.1.1
   2 H+ + 2 O2- => O2 + H2O2  (cytosol)
   Genes: KDHFCO_02240
2. L-methionine:2-oxo-acid aminotransferase, EC 2.6.1.88
   L-Methionine + 2-Oxo acid <=> H+ + 4-methylthio 2-oxobutyrate + L-Amino acid  (cytosol)
   Genes: KDHFCO_00365
Subsystem: ethylene biosynthesis III (microbes)

1. Superoxide:superoxide oxidoreductase, EC 1.15.1.1
   2 H+ + 2 O2- => O2 + H2O2  (cytosol)
   Genes: KDHFCO_02240
Subsystem: superoxide radicals degradation

1. UTP:alpha-D-glucose-1-phosphate uridylyltransferase, EC 2.7.7.64, 2.7.7.9
   UTP + Glucose-1-phosphate <=> PPi + UDP-glucose  (cytosol)
   Genes: KDHFCO_05835
Subsystem: UDP-alpha-D-glucose biosynthesis I

1. ATP:acetate phosphotransferase, EC 2.7.2.1
   ATP + Acetate <=> ADP + Acetylphosphate  (cytosol)
   Genes: KDHFCO_11885 or KDHFCO_11890
2. 5,10-Methenyltetrahydrofolate 5-hydrolase(decyclizing), EC 3.5.4.9
   H2O + 5-10-Methenyltetrahydrofolate <=> H+ + 10-Formyltetrahydrofolate  (cytosol)
   Genes: KDHFCO_08795
Subsystem: purine nucleobases degradation I (anaerobic)

1. ATP:acetate phosphotransferase, EC 2.7.2.1
   ATP + Acetate <=> ADP + Acetylphosphate  (cytosol)
   Genes: KDHFCO_11885 or KDHFCO_11890
Subsystem: glycine degradation (Stickland reaction)

1. Pyruvate:carbon-dioxide ligase (ADP-forming), EC 6.4.1.1
   Pyruvate + ATP + H2CO3 => Phosphate + H+ + ADP + Oxaloacetate  (cytosol)
   Genes: KDHFCO_03370
2. (S)-malate hydro-lyase (fumarate-forming), EC 4.2.1.2
   L-Malate <=> H2O + Fumarate  (cytosol)
Subsystem: incomplete reductive TCA cycle

1. S-Adenosyl-L-methionine:glycine N-methyltransferase, EC 2.1.1.20
   S-Adenosyl-L-methionine + Glycine <=> H+ + S-Adenosyl-homocysteine + Sarcosine  (cytosol)
   Genes: KDHFCO_01255
Subsystem: glycine betaine biosynthesis IV (from glycine)

1. L-Alanine:glyoxylate aminotransferase, EC 2.6.1.44
   Glyoxalate + L-Alanine => Pyruvate + Glycine  (cytosol)
   Genes: KDHFCO_02425 or KDHFCO_09125
Subsystem: glycine biosynthesis III

1. alanine racemase, EC 5.1.1.10, 5.1.1.1
   L-Alanine <=> D-Alanine  (cytosol)
   Genes: KDHFCO_08840
Subsystem: L-alanine degradation I

1. alanine racemase, EC 5.1.1.10, 5.1.1.1
   L-Alanine <=> D-Alanine  (cytosol)
   Genes: KDHFCO_08840
Subsystem: ansatrienin biosynthesis

1. alanine racemase, EC 5.1.1.10, 5.1.1.1
   L-Alanine <=> D-Alanine  (cytosol)
   Genes: KDHFCO_08840
Subsystem: PWY-8072

1. lysine racemase, EC 5.1.1.10, 5.1.1.5
   L-Lysine <=> D-Lysine  (cytosol)
   Genes: KDHFCO_08840
2. L-2-Aminoadipate:2-oxoglutarate aminotransferase, EC 2.6.1.39
   2-Oxoglutarate + L-2-Aminoadipate <=> L-Glutamate + 2-Oxoadipate  (cytosol)
   Genes: KDHFCO_00365 or KDHFCO_10455
Subsystem: L-lysine degradation V

1. ATP:L-aspartate 4-phosphotransferase, EC 2.7.2.4
   ATP + L-Aspartate <=> ADP + 4-Phospho-L-aspartate  (cytosol)
   Genes: KDHFCO_09420
2. L-Aspartate-4-semialdehyde:NADP+ oxidoreductase (phosphorylating), EC 1.2.1.11
   Phosphate + NADP + L-Aspartate4-semialdehyde <=> H+ + NADPH + 4-Phospho-L-aspartate  (cytosol)
   Genes: KDHFCO_04565
Subsystem: 3-dehydroquinate biosynthesis II (archaea)

1. ATP:L-aspartate 4-phosphotransferase, EC 2.7.2.4
   ATP + L-Aspartate <=> ADP + 4-Phospho-L-aspartate  (cytosol)
   Genes: KDHFCO_09420
2. L-Aspartate-4-semialdehyde:NADP+ oxidoreductase (phosphorylating), EC 1.2.1.11
   Phosphate + NADP + L-Aspartate4-semialdehyde <=> H+ + NADPH + 4-Phospho-L-aspartate  (cytosol)
   Genes: KDHFCO_04565
Subsystem: spermidine biosynthesis II

1. ATP:L-aspartate 4-phosphotransferase, EC 2.7.2.4
   ATP + L-Aspartate <=> ADP + 4-Phospho-L-aspartate  (cytosol)
   Genes: KDHFCO_09420
2. L-Aspartate-4-semialdehyde:NADP+ oxidoreductase (phosphorylating), EC 1.2.1.11
   Phosphate + NADP + L-Aspartate4-semialdehyde <=> H+ + NADPH + 4-Phospho-L-aspartate  (cytosol)
   Genes: KDHFCO_04565
Subsystem: grixazone biosynthesis

1. ATP:L-aspartate 4-phosphotransferase, EC 2.7.2.4
   ATP + L-Aspartate <=> ADP + 4-Phospho-L-aspartate  (cytosol)
   Genes: KDHFCO_09420
2. L-Aspartate-4-semialdehyde:NADP+ oxidoreductase (phosphorylating), EC 1.2.1.11
   Phosphate + NADP + L-Aspartate4-semialdehyde <=> H+ + NADPH + 4-Phospho-L-aspartate  (cytosol)
   Genes: KDHFCO_04565
Subsystem: L-methionine biosynthesis IV

1. ATP:L-aspartate 4-phosphotransferase, EC 2.7.2.4
   ATP + L-Aspartate <=> ADP + 4-Phospho-L-aspartate  (cytosol)
   Genes: KDHFCO_09420
2. L-Aspartate-4-semialdehyde:NADP+ oxidoreductase (phosphorylating), EC 1.2.1.11
   Phosphate + NADP + L-Aspartate4-semialdehyde <=> H+ + NADPH + 4-Phospho-L-aspartate  (cytosol)
   Genes: KDHFCO_04565
Subsystem: cremeomycin biosynthesis

1. ATP:L-aspartate 4-phosphotransferase, EC 2.7.2.4
   ATP + L-Aspartate <=> ADP + 4-Phospho-L-aspartate  (cytosol)
   Genes: KDHFCO_09420
2. L-Aspartate-4-semialdehyde:NADP+ oxidoreductase (phosphorylating), EC 1.2.1.11
   Phosphate + NADP + L-Aspartate4-semialdehyde <=> H+ + NADPH + 4-Phospho-L-aspartate  (cytosol)
   Genes: KDHFCO_04565
Subsystem: PWY-6559-2

1. L-Aspartate:ammonia ligase (AMP-forming), EC 6.3.5.4
   ATP + NH3 + L-Aspartate => PPi + 2 H+ + AMP + L-Asparagine  (cytosol)
   Genes: KDHFCO_13040
2. L-aspartate:L-glutamine amido-ligase (AMP-forming), EC 6.3.5.4
   H2O + ATP + L-Glutamine + L-Aspartate => PPi + 2 H+ + L-Glutamate + AMP + L-Asparagine  (cytosol)
   Genes: KDHFCO_13040
Subsystem: L-asparagine biosynthesis I

1. L-Asparagine amidohydrolase, EC 3.5.1.38, 3.5.1.1
   H2O + L-Asparagine => NH3 + L-Aspartate  (cytosol)
   Genes: KDHFCO_09435
Subsystem: L-asparagine degradation I

1. L-Asparagine amidohydrolase, EC 3.5.1.38, 3.5.1.1
   H2O + L-Asparagine => NH3 + L-Aspartate  (cytosol)
   Genes: KDHFCO_09435
Subsystem: PWY-8402

1. ATP:CMP phosphotransferase, EC 2.7.4.22, 2.7.4.14, 2.7.4.5
   H+ + ATP + CMP => ADP + CDP  (cytosol)
   Genes: KDHFCO_03865 or KDHFCO_11875
2. ATP:dCMP phosphotransferase, EC 2.7.4.22, 2.7.4.14, 2.7.4.5
   H+ + ATP + dCMP <=> ADP + dCDP  (cytosol)
   Genes: KDHFCO_03865 or KDHFCO_11875
Subsystem: CMP phosphorylation

1. ATP:riboflavin 5'-phosphotransferase, EC 2.7.1.26
   Riboflavin + ATP => H+ + ADP + FMN  (cytosol)
   Genes: KDHFCO_07465
2. FMNH2:NADP+ oxidoreductase, EC 1.5.1.38
   2 H+ + NADPH + FMN => NADP + FMNH2  (cytosol)
   Genes: KDHFCO_02975
Subsystem: 5,6-dimethylbenzimidazole biosynthesis I (aerobic)